Cardiolipin Biosynthesis CL(i-13:0/i-20:0/i-22:0/i-19:0) (SMP0059814, PW060758)

Organism: Homo sapiens
Category: Disease

Description
Cardiolipin (CL) is an important component of the inner mitochondrial membrane where it constitutes about 20% of the total lipid composition. It is essential for the optimal function of numerous enzymes that are involved in mitochondrial energy metabolism. (Wikipedia) Cardiolipin biosynthesis occurs mainly in the mitochondria, but there also exists an alternative synthesis route for CDP-diacylglycerol that takes place in the endoplasmic reticulum. This second route may supplement this pathway. All membrane-localized enzymes are coloured dark green in the image. First, dihydroxyacetone phosphate (or glycerone phosphate) from glycolysis is used by the cytosolic enzyme glycerol-3-phosphate dehydrogenase [NAD(+)] to synthesize sn-glycerol 3-phosphate. Second, the mitochondrial outer membrane enzyme glycerol-3-phosphate acyltransferase esterifies an acyl-group to the sn-1 position of sn-glycerol 3-phosphate to form 1-acyl-sn-glycerol 3-phosphate (lysophosphatidic acid or LPA). Third, the enzyme 1-acyl-sn-glycerol-3-phosphate acyltransferase converts LPA into phosphatidic acid (PA or 1,2-diacyl-sn-glycerol 3-phosphate) by esterifying an acyl-group to the sn-2 position of the glycerol backbone. PA is then transferred to the inner mitochondrial membrane to continue cardiolipin synthesis. Fourth, magnesium-dependent phosphatidate cytidylyltransferase catalyzes the conversion of PA into CDP-diacylglycerol. Fifth, CDP-diacylglycerol--glycerol-3-phosphate 3-phosphatidyltransferase synthesizes phosphatidylglycerophosphate (PGP). Sixth, phosphatidylglycerophosphatase and protein-tyrosine phosphatase dephosphorylates PGP to form phosphatidylglycerol (PG). Last, cardiolipin synthase catalyzes the synthesis of cardiolipin by transferring a phosphatidyl group from a second CDP-diacylglycerol to PG. It requires a divalent metal cation cofactor. Newly synthesized cardiolipins undergo remodeling, a process carried out by the enzyme tafazzin. A mutated tafazzin gene disrupts this post-synthetic remodeling and causes Barth syndrome (BTHS), an X-linked human disease (PMID: 16973164). BTHS patients seem to lack acyl specificity and consequently, many potential cardiolipin species can exist (PMID: 16226238).

Proteins
Phosphatidate cytidylyltransferase 2 (CDS2, O95674); Cardiolipin synthase (CRLS1, Q9UJA2); CDP-diacylglycerol--glycerol-3-phosphate 3-phosphatidyltransferase, mitochondrial (PGS1, Q32NB8); Glycerol-3-phosphate acyltransferase 1, mitochondrial (GPAM, Q9HCL2); Glycerol-3-phosphate dehydrogenase [NAD(+)], cytoplasmic (GPD1, P21695); Phosphatidylglycerophosphatase and protein-tyrosine phosphatase 1 (PTPMT1, Q8WUK0); 1-acyl-sn-glycerol-3-phosphate acyltransferase epsilon (AGPAT5, Q9NUQ2)

Metabolites
CDP-DG(i-13:0/i-20:0); CDP-DG(i-22:0/i-19:0); CL(i-13:0/i-20:0/i-22:0/i-19:0); Coenzyme A; Cytidine monophosphate; Cytidine triphosphate; Dihydroxyacetone phosphate; Glycerol 3-phosphate; Hydrogen Ion; Isoeicosanoyl-CoA; Isotridecanoyl-CoA; LPA(i-13:0/0:0); NAD; NADH; PA(i-13:0/i-20:0); PG(i-13:0/i-20:0); PGP(i-13:0/i-20:0); Phosphate; Pyrophosphate; Water

Reactions
1. NADH + Dihydroxyacetone phosphate + Hydrogen Ion => NAD + Glycerol 3-phosphate; enzyme: Glycerol-3-phosphate dehydrogenase [NAD(+)], cytoplasmic (GPD1)
2. Isotridecanoyl-CoA + Glycerol 3-phosphate => Coenzyme A + LPA(i-13:0/0:0); enzyme: Glycerol-3-phosphate acyltransferase 1, mitochondrial (GPAM)
3. LPA(i-13:0/0:0) + Isoeicosanoyl-CoA => Coenzyme A + PA(i-13:0/i-20:0); enzyme: 1-acyl-sn-glycerol-3-phosphate acyltransferase epsilon (AGPAT5)
4. Cytidine triphosphate + PA(i-13:0/i-20:0) => CDP-DG(i-13:0/i-20:0) + Pyrophosphate; enzyme: Phosphatidate cytidylyltransferase 2 (CDS2); EC 2.7.7.41
5. CDP-DG(i-13:0/i-20:0) + Glycerol 3-phosphate => Cytidine monophosphate + PGP(i-13:0/i-20:0); enzyme: CDP-diacylglycerol--glycerol-3-phosphate 3-phosphatidyltransferase, mitochondrial (PGS1); EC 2.7.8.5
6. Water + PGP(i-13:0/i-20:0) => PG(i-13:0/i-20:0) + Phosphate; enzyme: Phosphatidylglycerophosphatase and protein-tyrosine phosphatase 1 (PTPMT1)
7. PG(i-13:0/i-20:0) + CDP-DG(i-22:0/i-19:0) => Cytidine monophosphate + CL(i-13:0/i-20:0/i-22:0/i-19:0); enzyme: Cardiolipin synthase (CRLS1)

Linked pathways
Glycolysis via Dihydroxyacetone phosphate

References
PMID 16678169, PMID 21173190, PMID 22409430, PMID 18238778, PMID 16460752, PMID 24549054, PMID 7772607, PMID 14702039, PMID 17974005